A KEGG organism pathway
Organism: Campylobacter jejuni subsp. doylei 269.97 (Prokaryotes > Bacteria > Campylobacterota > Campylobacter)
The steps and any description are KEGG's general ones. This genome's genes are matched to them by orthology.

[Reactions]
  L-Aspartate => 4-Phospho-L-aspartate. ATP + L-Aspartate <=> ADP + 4-Phospho-L-aspartate (R00480, EC 2.7.2.4). Catalysed by aspartate kinase: JJD26997_1087.
  Sulfate => Adenylyl sulfate. ATP + Sulfate <=> Diphosphate + Adenylyl sulfate (R00529, EC 2.7.7.4). Catalysed by sulfate adenylyltransferase: JJD26997_1963.
  Pyruvate + L-Aspartate 4-semialdehyde => (2S,4S)-4-Hydroxy-2,3,4,5-tetrahydrodipicolinate. L-Aspartate 4-semialdehyde + Pyruvate <=> (2S,4S)-4-Hydroxy-2,3,4,5-tetrahydrodipicolinate + H2O (R10147, EC 4.3.3.7). Catalysed by 4-hydroxy-tetrahydrodipicolinate synthase: dapA (JJD26997_1204).
  (2S,4S)-4-Hydroxy-2,3,4,5-tetrahydrodipicolinate => 2,3,4,5-Tetrahydrodipicolinate. 2,3,4,5-Tetrahydrodipicolinate + NAD+ + H2O <=> (2S,4S)-4-Hydroxy-2,3,4,5-tetrahydrodipicolinate + NADH + H+ (R04198, EC 1.17.1.8). Catalysed by 4-hydroxy-tetrahydrodipicolinate reductase: dapB (JJD26997_0207).
  (2S,4S)-4-Hydroxy-2,3,4,5-tetrahydrodipicolinate => 2,3,4,5-Tetrahydrodipicolinate. 2,3,4,5-Tetrahydrodipicolinate + NADP+ + H2O <=> (2S,4S)-4-Hydroxy-2,3,4,5-tetrahydrodipicolinate + NADPH + H+ (R04199, EC 1.17.1.8). Catalysed by 4-hydroxy-tetrahydrodipicolinate reductase: dapB.

[Other genes on the map]
  asd (JJD26997_0765): aspartate-semialdehyde dehydrogenase [K00133; EC 1.2.1.11]

Name of this pathway: Monobactam biosynthesis - Campylobacter jejuni subsp. doylei 269.97
KEGG pathway cjd00261
Class: Metabolism > Biosynthesis of other secondary metabolites
